One subsystem of Lactobacillus reuteri strain 482_54 (Tjmoutinho/Lactobacillus), a genome-scale metabolic model of Limosilactobacillus reuteri: 13 reactions and 2 genes.
The model file names no subsystems; reactions are grouped by the subsystem or pathway that their identifiers have in BiGG, VMH, KEGG or MetaCyc, so a group may be only a fragment of its pathway.

1. (S)-3-Hydroxyhexadecanoyl-CoA:NAD+ oxidoreductase, EC 1.1.1.211, 1.1.1.35
   NAD + (S)-3-Hydroxyhexadecanoyl-CoA <=> NADH + H+ + 3-Oxopalmitoyl-CoA  (cytosol)
   Genes: 1598_._177_._peg_._788 or 1598_._177_._peg_._788

2. myristoyl-CoA:acetylCoA C-myristoyltransferase, EC 2.3.1.155, 2.3.1.16
   Acetyl-CoA + Myristoyl-CoA <=> CoA + 3-Oxopalmitoyl-CoA  (cytosol)
   Genes: 1598_._177_._peg_._1247

3. Hexanoyl-CoA:acetyl-CoA C-acyltransferase, EC 2.3.1.16
   Acetyl-CoA + Hexanoyl-CoA <=> CoA + 3-Oxooctanoyl-CoA  (cytosol)
   Genes: 1598_._177_._peg_._1247

4. (S)-Hydroxyoctanoyl-CoA:NAD+ oxidoreductase, EC 1.1.1.211, 1.1.1.35
   NAD + (S)-Hydroxyoctanoyl-CoA <=> NADH + H+ + 3-Oxooctanoyl-CoA  (cytosol)
   Genes: 1598_._177_._peg_._788 or 1598_._177_._peg_._788

5. (S)-3-Hydroxytetradecanoyl-CoA:NAD+ oxidoreductase, EC 1.1.1.211, 1.1.1.35
   NAD + (S)-3-Hydroxytetradecanoyl-CoA <=> NADH + H+ + 3-Oxotetradecanoyl-CoA  (cytosol)
   Genes: 1598_._177_._peg_._788 or 1598_._177_._peg_._788

6. Lauroyl-CoA:acetyl-CoA C-acyltransferase, EC 2.3.1.16
   Acetyl-CoA + Lauroyl-CoA <=> CoA + 3-Oxotetradecanoyl-CoA  (cytosol)
   Genes: 1598_._177_._peg_._1247

7. (S)-Hydroxydecanoyl-CoA:NAD+ oxidoreductase, EC 1.1.1.211, 1.1.1.35
   NAD + (S)-Hydroxydecanoyl-CoA <=> NADH + H+ + 3-Oxodecanoyl-CoA  (cytosol)
   Genes: 1598_._177_._peg_._788 or 1598_._177_._peg_._788

8. Octanoyl-CoA:acetyl-CoA C-acyltransferase, EC 2.3.1.16
   Acetyl-CoA + Octanoyl-CoA <=> CoA + 3-Oxodecanoyl-CoA  (cytosol)
   Genes: 1598_._177_._peg_._1247

9. Decanoyl-CoA:acetyl-CoA C-acyltransferase, EC 2.3.1.16
   Acetyl-CoA + Decanoyl-CoA <=> CoA + 3-Oxododecanoyl-CoA  (cytosol)
   Genes: 1598_._177_._peg_._1247

10. (S)-3-Hydroxydodecanoyl-CoA:NAD+ oxidoreductase, EC 1.1.1.211, 1.1.1.35
   NAD + (S)-3-Hydroxydodecanoyl-CoA <=> NADH + H+ + 3-Oxododecanoyl-CoA  (cytosol)
   Genes: 1598_._177_._peg_._788 or 1598_._177_._peg_._788

11. (3S)-3-Hydroxyacyl-CoA:NAD+ oxidoreductase, EC 1.1.1.-, 1.1.1.211, 1.1.1.35
   NAD + (S)-3-Hydroxyacyl-CoA <=> NADH + H+ + 3-Oxoacyl-CoA  (cytosol)
   Genes: 1598_._177_._peg_._788

12. (S)-Hydroxyhexanoyl-CoA:NAD+ oxidoreductase, EC 1.1.1.211, 1.1.1.35
   NAD + (S)-Hydroxyhexanoyl-CoA <=> NADH + H+ + 3-Oxohexanoyl-CoA  (cytosol)
   Genes: 1598_._177_._peg_._788 or 1598_._177_._peg_._788

13. butanoyl-CoA:acetyl-CoA C-butanoyltransferase, EC 2.3.1.16, 2.3.1.9
   Acetyl-CoA + Butyryl-CoA <=> CoA + 3-Oxohexanoyl-CoA  (cytosol)
   Genes: 1598_._177_._peg_._1247 or 1598_._177_._peg_._1247

Genes: 1598_._177_._peg_._788, 1598_._177_._peg_._1247

Subsystem: Fatty acid elongation